Biosynthesis of nucleotide sugars - Dehalobacter sp. DCA
KEGG pathway ded01250
Organism: Dehalobacter sp. DCA (Prokaryotes > Bacteria > Clostridia > Dehalobacter)
The steps and any description are KEGG's general ones. This genome's genes are matched to them by orthology.
Class: Pathway map

## UDP-MurNAc biosynthesis, Fru-6P => UDP-MurNAc (module M00995, complete in this genome)
1) D-Fructose 6-phosphate => D-Glucosamine 6-phosphate. L-Glutamine + D-Fructose 6-phosphate <=> L-Glutamate + D-Glucosamine 6-phosphate (R00768, EC 2.6.1.16). Catalysed by glutamine---fructose-6-phosphate transaminase (isomerizing): DHBDCA_p1763.
2) D-Glucosamine 6-phosphate => alpha-D-Glucosamine 1-phosphate. alpha-D-Glucosamine 1-phosphate <=> D-Glucosamine 6-phosphate (R02060, EC 5.4.2.10). Catalysed by phosphoglucosamine mutase: DHBDCA_p1764.
3) alpha-D-Glucosamine 1-phosphate => N-Acetyl-alpha-D-glucosamine 1-phosphate. Acetyl-CoA + alpha-D-Glucosamine 1-phosphate <=> CoA + N-Acetyl-alpha-D-glucosamine 1-phosphate (R05332, EC 2.3.1.157). Catalysed by bifunctional UDP-N-acetylglucosamine pyrophosphorylase / glucosamine-1-phosphate N-acetyltransferase: DHBDCA_p261.
4) N-Acetyl-alpha-D-glucosamine 1-phosphate => UDP-N-acetyl-alpha-D-glucosamine. UTP + N-Acetyl-alpha-D-glucosamine 1-phosphate <=> Diphosphate + UDP-N-acetyl-alpha-D-glucosamine (R00416, EC 2.7.7.23). Catalysed by bifunctional UDP-N-acetylglucosamine pyrophosphorylase / glucosamine-1-phosphate N-acetyltransferase: DHBDCA_p261.
5) UDP-N-acetyl-alpha-D-glucosamine => UDP-N-acetyl-3-(1-carboxyvinyl)-D-glucosamine. Phosphoenolpyruvate + UDP-N-acetyl-alpha-D-glucosamine <=> UDP-N-acetyl-3-(1-carboxyvinyl)-D-glucosamine + Orthophosphate (R00660, EC 2.5.1.7). Catalysed by UDP-N-acetylglucosamine 1-carboxyvinyltransferase: murA2 (DHBDCA_p1476), DHBDCA_p2866.
6) UDP-N-acetyl-3-(1-carboxyvinyl)-D-glucosamine => UDP-N-acetylmuramate. UDP-N-acetylmuramate + NAD+ <=> UDP-N-acetyl-3-(1-carboxyvinyl)-D-glucosamine + NADH + H+ (R03191, EC 1.3.1.98). Catalysed by UDP-N-acetylmuramate dehydrogenase: murB (DHBDCA_p1477). Alternatively: UDP-N-acetylmuramate + NADP+ <=> UDP-N-acetyl-3-(1-carboxyvinyl)-D-glucosamine + NADPH + H+ (R03192, EC 1.3.1.98). Catalysed by UDP-N-acetylmuramate dehydrogenase: murB.

## GDP-D-Rha biosynthesis, GDP-Man => GDP-D-Rha (module M01018, complete in this genome)
1) GDP-mannose => GDP-4-dehydro-6-deoxy-D-mannose. GDP-mannose <=> GDP-4-dehydro-6-deoxy-D-mannose + H2O (R00888, EC 4.2.1.47). Catalysed by GDPmannose 4,6-dehydratase: DHBDCA_p1071.
2) GDP-4-dehydro-6-deoxy-D-mannose => GDP-6-deoxy-D-mannose. GDP-6-deoxy-D-mannose + NAD+ <=> GDP-4-dehydro-6-deoxy-D-mannose + NADH + H+ (R03397, EC 1.1.1.281). Catalysed by GDP-4-dehydro-6-deoxy-D-mannose reductase: DHBDCA_p1070. Alternatively: GDP-6-deoxy-D-mannose + NADP+ <=> GDP-4-dehydro-6-deoxy-D-mannose + NADPH + H+ (R03399, EC 1.1.1.281). Catalysed by GDP-4-dehydro-6-deoxy-D-mannose reductase: DHBDCA_p1070.

## GDP-D-Rha4N biosynthesis, Fru-6P => GDP-D-Rha4N (module M01006, partly present)
1) D-Fructose 6-phosphate <=> D-Mannose 6-phosphate. Reaction R00772. No gene is listed for this step.
2) D-Mannose 6-phosphate <=> D-Mannose 1-phosphate (R01818, EC 5.4.2.8). Catalysed by phosphomannomutase / phosphoglucomutase: DHBDCA_p1082.
3) D-Mannose 1-phosphate => GDP-mannose. GTP + D-Mannose 1-phosphate <=> Diphosphate + GDP-mannose (R00885, EC 2.7.7.13). Catalysed by mannose-1-phosphate guanylyltransferase: DHBDCA_p1075.
4) GDP-mannose => GDP-4-dehydro-6-deoxy-D-mannose. Reaction R00888 (DHBDCA_p1071), as in step 1 of module M01018.
5) GDP-4-dehydro-6-deoxy-D-mannose => GDP-4-amino-4,6-dideoxy-alpha-D-mannose. Reaction R10460. No gene is listed for this step.

## UDP-Glc biosynthesis, Glc => UDP-Glc (module M00549, partly present)
1) alpha-D-Glucose => alpha-D-Glucose 6-phosphate. Reaction R01786 or R02189. No gene is listed for this step.
2) alpha-D-Glucose 6-phosphate => D-Glucose 1-phosphate. D-Glucose 1-phosphate <=> alpha-D-Glucose 6-phosphate (R00959, EC 5.4.2.2). Catalysed by phosphoglucomutase: DHBDCA_p2783; phosphomannomutase / phosphoglucomutase: DHBDCA_p1082.
3) D-Glucose 1-phosphate => UDP-glucose. UTP + D-Glucose 1-phosphate <=> Diphosphate + UDP-glucose (R00289, EC 2.7.7.9). Catalysed by UTP--glucose-1-phosphate uridylyltransferase: DHBDCA_p1056, DHBDCA_p2696.

## dTDP-L-Rha biosynthesis, Glc-1P => dTDP-L-Rha (module M00793, partly present)
1) D-Glucose 1-phosphate => dTDP-glucose. dTTP + D-Glucose 1-phosphate <=> Diphosphate + dTDP-glucose (R02328, EC 2.7.7.24). Catalysed by glucose-1-phosphate thymidylyltransferase: DHBDCA_p1065, DHBDCA_p1580.
2) dTDP-glucose => dTDP-4-oxo-6-deoxy-D-glucose. dTDP-glucose <=> dTDP-4-oxo-6-deoxy-D-glucose + H2O (R06513, EC 4.2.1.46). Catalysed by dTDP-glucose 4,6-dehydratase: DHBDCA_p1064, DHBDCA_p1579.
3) dTDP-4-oxo-6-deoxy-D-glucose => dTDP-4-dehydro-beta-L-rhamnose. Reaction R06514. No gene is listed for this step.
4) dTDP-4-dehydro-beta-L-rhamnose => dTDP-L-rhamnose. Reaction R02777. No gene is listed for this step.

## CDP-Abe biosynthesis, Glc-1P => CDP-Abe (module M01030, partly present)
1) D-Glucose 1-phosphate => CDP-glucose. CTP + D-Glucose 1-phosphate <=> Diphosphate + CDP-glucose (R00956, EC 2.7.7.33). Catalysed by glucose-1-phosphate cytidylyltransferase: DHBDCA_p1564.
2) CDP-glucose => CDP-4-dehydro-6-deoxy-D-glucose. CDP-glucose <=> CDP-4-dehydro-6-deoxy-D-glucose + H2O (R02426, EC 4.2.1.45). Catalysed by CDP-glucose 4,6-dehydratase: DHBDCA_p1562.
3) CDP-4-dehydro-6-deoxy-D-glucose => CDP-4-dehydro-3,6-dideoxy-D-glucose. Reaction R03391 or R03392. No gene is listed for this step.
4) CDP-4-dehydro-3,6-dideoxy-D-glucose => CDP-abequose. Reaction R08711. No gene is listed for this step.

## Further reactions
- UDP-N-acetyl-alpha-D-glucosamine => UDP-N-acetyl-2-amino-2-deoxy-D-glucuronate. UDP-N-acetyl-alpha-D-glucosamine + 2 NAD+ + H2O <=> UDP-N-acetyl-2-amino-2-deoxy-D-glucuronate + 2 NADH + 2 H+ (R00421, EC 1.1.1.136). Catalysed by UDP-N-acetyl-D-glucosamine dehydrogenase: DHBDCA_p2686.
- UDP-N-acetyl-2-amino-2-deoxy-D-glucuronate => UDP-2-acetamido-2-deoxy-alpha-D-ribo-hex-3-uluronate. UDP-N-acetyl-2-amino-2-deoxy-D-glucuronate + NAD+ <=> UDP-2-acetamido-2-deoxy-alpha-D-ribo-hex-3-uluronate + NADH + H+ (R10140, EC 1.1.1.335). Catalysed by UDP-N-acetyl-2-amino-2-deoxyglucuronate dehydrogenase: DHBDCA_p2685.
- UDP-glucuronate => UDP-D-xylose. UDP-glucuronate <=> UDP-D-xylose + CO2 (R01384, EC 4.1.1.35). Catalysed by UDP-glucuronate decarboxylase: DHBDCA_p1557.
- UDP-N-acetyl-alpha-D-glucosamine <=> UDP-N-acetyl-D-mannosamine (R00420, EC 5.1.3.14). Catalysed by UDP-N-acetylglucosamine 2-epimerase (non-hydrolysing): DHBDCA_p2883.
- UDP-glucose <=> UDP-alpha-D-galactose (R00291, EC 5.1.3.2). Catalysed by UDP-glucose 4-epimerase: DHBDCA_p1081.
- alpha-D-Glucose 6-phosphate <=> D-Fructose 6-phosphate (R13199, EC 5.3.1.9). Catalysed by glucose-6-phosphate isomerase: DHBDCA_p2784.

## Modules complete in this genome
- UDP-GlcNAc biosynthesis, prokaryotes, Fru-6P => UDP-GlcNAc (M00909)
- UDP-MurNAc biosynthesis, Fru-6P => UDP-MurNAc (M00995)
- GDP-D-Rha biosynthesis, GDP-Man => GDP-D-Rha (M01018)
